One subsystem of SRR9220356.asm1 (Gibbons-Lab/2021_microbiome_course_data), a genome-scale metabolic model of an organism or community that the file does not name: 38 reactions and 45 genes.
The model file names no subsystems; reactions are grouped by the subsystem or pathway that their identifiers have in BiGG, VMH, KEGG or MetaCyc, so a group may be only a fragment of its pathway.

- D-Alanyl-D-alanine + H2O => 2 D-Alanine in the cytosol. D-alanine-D-alanine dipeptidase (EC 3.4.13.22), encoded by k141_115_121. Rhea 20661, 20662; KEGG R07651; MetaNetX MNXR95675.
- H2O + Two disacharide linked murein units, tripeptide crosslinked tetrapeptide (A2pm->D-ala) (middle of chain) => Two linked disacharide tetrapeptide and tripeptide murein units (uncrosslinked, middle of chain) in the periplasm. Murein D,D-endopeptidase (murein3px4p) (periplasm), encoded by k141_100_181 or k141_115_127 or k141_55_29 or k141_68_57 or k141_68_97 or k141_95_116 or k141_95_352. MetaNetX MNXR101435.
- Two linked disacharide tetrapeptide and tripeptide murein units (uncrosslinked, middle of chain) => N-Acetyl-D-glucosamine(anhydrous)N-Acetylmuramyl-tripeptide + N-Acetyl-D-glucosamine(anhydrous)N-Acetylmuramyl-tetrapeptide in the periplasm. Murein lytic transglycosylase (murein4p3p) (periplasm), encoded by k141_111_72 or k141_115_291 or k141_64_163 or k141_64_276 or k141_64_6 or k141_87_165 or k141_98_594 or k141_98_726. MetaNetX MNXR143246.
- N-Acetyl-D-glucosamine(anhydrous)N-Acetylmuramyl-tripeptide + H2O => L-alanine-D-glutamate-meso-2,6-diaminoheptanedioate + N-Acetyl-D-glucosamine(anhydrous)N-Acetylmuramic acid in the periplasm. N-Acetyl-D-glucosamine(anhydrous)N-Acetylmuramyl-tripeptide amidase (periplasm), encoded by k141_64_133 or k141_87_63 or k141_89_85 or k141_98_329. MetaNetX MNXR95543.
- L-alanine-D-glutamate-meso-2,6-diaminoheptanedioate [periplasm] + ATP [cytosol] + H2O [cytosol] => L-alanine-D-glutamate-meso-2,6-diaminoheptanedioate [cytosol] + ADP [cytosol] + H+ [cytosol] + Phosphate [cytosol]. Tripeptide (LalaDgluMdap) transport via ABC system (periplasm), encoded by k141_68_52 or k141_68_53 or k141_68_54 or k141_68_55 or (k141_68_52 and k141_68_53 and k141_68_54 and k141_68_55) or (k141_98_818 and k141_98_819 and k141_98_820 and k141_98_821 and k141_98_822) or (k141_98_819 and k141_98_820 and k141_98_821 and k141_98_822 and k141_98_977). MetaNetX MNXR94970.
- L-alanine-D-glutamate-meso-2,6-diaminoheptanedioate + H2O => Meso-2,6-Diaminoheptanedioate + L-alanine-D-glutamate in the cytosol. L-alanyl-gamma-D-glutamyl-meso-diaminopimelate hydrolase, encoded by k141_98_973. MetaNetX MNXR101002.
- L-alanine-D-glutamate <=> L-alanine-L-glutamate in the cytosol. L-alanyl-gamma-glutamate epimerase (EC 5.1.1.20), encoded by k141_98_972. Rhea 28394, 28395; KEGG R10938; MetaNetX MNXR95690.
- L-alanine-L-glutamate + H2O => L-Alanine + L-Glutamate in the cytosol. L-alanyl-gamma-L-glutamate peptidase (EC 3.4.13.18), encoded by k141_115_228 or k141_62_9 or k141_98_398. Rhea 29335, 29336; MetaNetX MNXR101011.
- L-alanine-D-glutamate-meso-2,6-diaminoheptanedioate + ATP + UDP-N-acetylmuramate => ADP + H+ + Phosphate + UDP-N-acetylmuramoyl-L-alanyl-D-gamma-glutamyl-meso-2,6-diaminopimelate in the cytosol. UDP-N-acetylmuramate:L-alanyl-gamma-D-glutamyl-meso-diaminopimelate ligase, encoded by k141_89_19. MetaNetX MNXR143440.
- N-Acetyl-D-glucosamine(anhydrous)N-Acetylmuramic acid [periplasm] + H+ [periplasm] => N-Acetyl-D-glucosamine(anhydrous)N-Acetylmuramic acid [cytosol] + H+ [cytosol]. GlcNAc-anhMurNAc transport in via proton symport (periplasm), encoded by k141_115_70. MetaNetX MNXR95555.
- N-Acetyl-D-glucosamine(anhydrous)N-Acetylmuramic acid + H2O => N-Acetyl-D-glucosamine + 1,6-anhydrous-N-Acetylmuramate in the cytosol. N-Acetyl-D-glucosamine(anhydrous)N-Acetylmuramyl beta -1,4-N-acetylglucosaminidase, encoded by k141_115_100 or k141_98_604. MetaNetX MNXR95550.
- N-Acetyl-D-glucosamine + ATP => N-Acetyl-D-glucosamine 6-phosphate + ADP + H+ in the cytosol. N-acetylglucosamine kinase (EC 2.7.1.59), encoded by k141_98_616. Rhea 17417, 17418; KEGG R01201; MetaNetX MNXR95249.
- 1,6-anhydrous-N-Acetylmuramate + ATP + H2O => N-acetylmuramate 6-phosphate + ADP + H+ in the cytosol. 1,6-anhydrous-N-Acetylmuramate kinase, encoded by k141_95_102. MetaNetX MNXR95840.
- N-Acetyl-D-glucosamine(anhydrous)N-Acetylmuramyl-tripeptide [periplasm] + H+ [periplasm] => N-Acetyl-D-glucosamine(anhydrous)N-Acetylmuramyl-tripeptide [cytosol] + H+ [cytosol]. GlcNAc-anhMurNAc tripeptide transport in via proton symport (periplasm), encoded by k141_115_70. MetaNetX MNXR95545.
- N-Acetyl-D-glucosamine(anhydrous)N-Acetylmuramyl-tripeptide + H2O => L-alanine-D-glutamate-meso-2,6-diaminoheptanedioate + N-Acetyl-D-glucosamine(anhydrous)N-Acetylmuramic acid in the cytosol. N-Acetyl-D-glucosamine(anhydrous)N-Acetylmuramyl-tripeptide amidase, encoded by k141_111_193 or k141_64_133. MetaNetX MNXR95543.
- N-Acetyl-D-glucosamine(anhydrous)N-Acetylmuramyl-tripeptide + H2O => N-Acetyl-D-glucosamine + 1,6-anhydrous-N-Acetylmuramyl-tripeptide in the cytosol. N-Acetyl-D-glucosamine(anhydrous)N-Acetylmuramyl-tripeptide beta -1,4-N-acetylglucosaminidase, encoded by k141_115_100 or k141_98_604. MetaNetX MNXR95544.
- 1,6-anhydrous-N-Acetylmuramyl-tripeptide + H2O => L-alanine-D-glutamate-meso-2,6-diaminoheptanedioate + 1,6-anhydrous-N-Acetylmuramate in the cytosol. Anhydrous-N-Acetylmuramyl-tripeptide amidase, encoded by k141_111_193 or k141_64_133. MetaNetX MNXR95792.
- N-Acetyl-D-glucosamine(anhydrous)N-Acetylmuramyl-tetrapeptide + H2O => L-alanine-D-glutamate-meso-2,6-diaminoheptanedioate-D-alanine + N-Acetyl-D-glucosamine(anhydrous)N-Acetylmuramic acid in the periplasm. N-Acetyl-D-glucosamine(anhydrous)N-Acetylmuramyl-tetrapeptide amidase (periplasm), encoded by k141_64_133 or k141_87_63 or k141_89_85 or k141_98_329. MetaNetX MNXR95546.
- L-alanine-D-glutamate-meso-2,6-diaminoheptanedioate-D-alanine + H2O => L-alanine-D-glutamate-meso-2,6-diaminoheptanedioate + D-Alanine in the periplasm. Tetrapeptide L,D-carboxypeptidase (periplasm), encoded by k141_68_57. MetaNetX MNXR95049.
- L-alanine-D-glutamate-meso-2,6-diaminoheptanedioate-D-alanine [periplasm] + ATP [cytosol] + H2O [cytosol] => L-alanine-D-glutamate-meso-2,6-diaminoheptanedioate-D-alanine [cytosol] + ADP [cytosol] + H+ [cytosol] + Phosphate [cytosol]. Tetrapeptide (LalaDgluMdapDala) transport via ABC system (periplasm), encoded by k141_68_52 or k141_68_53 or k141_68_54 or k141_68_55 or (k141_68_52 and k141_68_53 and k141_68_54 and k141_68_55) or (k141_98_819 and k141_98_820 and k141_98_821 and k141_98_822) or (k141_98_818 and k141_98_819 and k141_98_820 and k141_98_821 and k141_98_822). MetaNetX MNXR95050.
- L-alanine-D-glutamate-meso-2,6-diaminoheptanedioate-D-alanine + H2O => L-alanine-D-glutamate-meso-2,6-diaminoheptanedioate + D-Alanine in the cytosol. Tetrapeptide L,D-carboxypeptidase, encoded by k141_98_725. MetaNetX MNXR95049.
- L-alanine-D-glutamate-meso-2,6-diaminoheptanedioate-D-alanine + ATP + UDP-N-acetylmuramate => ADP + H+ + Phosphate + UDP-N-acetylmuramoyl-L-alanyl-D-gamma-glutamyl-meso-2,6-diaminopimelate-D-alanine in the cytosol. UDP-N-acetylmuramate:L-alanyl-gamma-D-glutamyl-meso-diaminopimelate-D-alanine ligase, encoded by k141_89_19. MetaNetX MNXR143441.
- H2O + UDP-N-acetylmuramoyl-L-alanyl-D-gamma-glutamyl-meso-2,6-diaminopimelate-D-alanine => D-Alanine + UDP-N-acetylmuramoyl-L-alanyl-D-gamma-glutamyl-meso-2,6-diaminopimelate in the cytosol. UDP-N-acetylmuramoyl-L-alanyl-D-gamma-glutamyl-meso-2,6-diaminopimelate-D-alanine L,D-carboxypeptidase, encoded by k141_98_725. MetaNetX MNXR105116.
- N-Acetyl-D-glucosamine(anhydrous)N-Acetylmuramyl-tetrapeptide + H2O => D-Alanine + N-Acetyl-D-glucosamine(anhydrous)N-Acetylmuramyl-tripeptide in the periplasm. N-Acetyl-D-glucosamine(anhydrous)N-Acetylmuramyl-tetrapeptide L,D-carboxypeptidase (periplasmic), encoded by k141_68_57. MetaNetX MNXR95547.
- N-Acetyl-D-glucosamine(anhydrous)N-Acetylmuramyl-tetrapeptide [periplasm] + H+ [periplasm] => N-Acetyl-D-glucosamine(anhydrous)N-Acetylmuramyl-tetrapeptide [cytosol] + H+ [cytosol]. GlcNAc-anhMurNAc tetrapeptide transport in via proton symport (periplasm), encoded by k141_115_70. MetaNetX MNXR95549.
- N-Acetyl-D-glucosamine(anhydrous)N-Acetylmuramyl-tetrapeptide + H2O => L-alanine-D-glutamate-meso-2,6-diaminoheptanedioate-D-alanine + N-Acetyl-D-glucosamine(anhydrous)N-Acetylmuramic acid in the cytosol. N-Acetyl-D-glucosamine(anhydrous)N-Acetylmuramyl-tetrapeptide amidase, encoded by k141_111_193 or k141_64_133. MetaNetX MNXR95546.
- N-Acetyl-D-glucosamine(anhydrous)N-Acetylmuramyl-tetrapeptide + H2O => D-Alanine + N-Acetyl-D-glucosamine(anhydrous)N-Acetylmuramyl-tripeptide in the cytosol. N-Acetyl-D-glucosamine(anhydrous)N-Acetylmuramyl-tetrapeptide L,D-carboxypeptidase, encoded by k141_98_725. MetaNetX MNXR95547.
- N-Acetyl-D-glucosamine(anhydrous)N-Acetylmuramyl-tetrapeptide + H2O => N-Acetyl-D-glucosamine + 1,6-anhydrous-N-Acetylmuramyl-tetrapeptide in the cytosol. N-Acetyl-D-glucosamine(anhydrous)N-Acetylmuramyl-tetrapeptide beta -1,4-N-acetylglucosaminidase, encoded by k141_115_100 or k141_98_604. MetaNetX MNXR95548.
- 1,6-anhydrous-N-Acetylmuramyl-tetrapeptide + H2O => L-alanine-D-glutamate-meso-2,6-diaminoheptanedioate-D-alanine + 1,6-anhydrous-N-Acetylmuramate in the cytosol. Anhydrous-N-Acetylmuramyl-tetrapeptide amidase, encoded by k141_111_193 or k141_64_133. MetaNetX MNXR95793.
- 1,6-anhydrous-N-Acetylmuramyl-tetrapeptide + H2O => D-Alanine + 1,6-anhydrous-N-Acetylmuramyl-tripeptide in the cytosol. Anhydrous-N-Acetylmuramyl-tetrapeptide L,D-carboxypeptidase, encoded by k141_98_725. MetaNetX MNXR95794.
- H2O + Two disacharide linked murein units, pentapeptide crosslinked tetrapeptide (A2pm->D-ala) (middle of chain) => Two linked disacharide pentapeptide and tetrapeptide murein units (uncrosslinked, middle of chain) in the periplasm. Murein D,D-endopeptidase (murein5px4p) (periplasm), encoded by k141_100_181 or k141_115_127 or k141_55_29 or k141_68_57 or k141_68_97 or k141_95_116 or k141_95_352. MetaNetX MNXR101436.
- H2O + Three disacharide linked murein units (tetrapeptide crosslinked tetrapeptide (A2pm->D-ala) & tetrapeptide corsslinked tetrapeptide (A2pm->D-ala)) (middle of chain) => Three disacharide linked murein units (tetrapeptide crosslinked tetrapeptide (A2pm->D-ala), one uncrosslinked tetrapaptide) (middle of chain) in the periplasm. Murein D,D-endopeptidase (murein4px4px4p) (periplasm), encoded by k141_100_181 or k141_115_127 or k141_55_29 or k141_68_57 or k141_68_97 or k141_95_116 or k141_95_352. MetaNetX MNXR143211.
- Three disacharide linked murein units (tetrapeptide crosslinked tetrapeptide (A2pm->D-ala), one uncrosslinked tetrapaptide) (middle of chain) => N-Acetyl-D-glucosamine(anhydrous)N-Acetylmuramyl-tetrapeptide + Two disacharide linked murein units, tetrapeptide corsslinked tetrapeptide (A2pm->D-ala) (middle of chain) in the periplasm. Murein lytic transglycosylase (murein4px4p4p) (periplasm), encoded by k141_111_72 or k141_115_291 or k141_64_163 or k141_64_276 or k141_64_6 or k141_87_165 or k141_98_594 or k141_98_726. MetaNetX MNXR143248.
- H2O + Two disacharide linked murein units, tetrapeptide corsslinked tetrapeptide (A2pm->D-ala) (middle of chain) => Two linked disacharide tetrapeptide murein units (uncrosslinked, middle of chain) in the periplasm. Murein D,D-endopeptidase (murein4px4p) (periplasm), encoded by k141_100_181 or k141_115_127 or k141_55_29 or k141_68_57 or k141_68_97 or k141_95_116 or k141_95_352. MetaNetX MNXR143210.
- Two linked disacharide tetrapeptide murein units (uncrosslinked, middle of chain) => 2 N-Acetyl-D-glucosamine(anhydrous)N-Acetylmuramyl-tetrapeptide in the periplasm. Murein lytic transglycosylase (murein4p4p) (periplasm), encoded by k141_111_72 or k141_115_291 or k141_64_163 or k141_64_276 or k141_64_6 or k141_87_165 or k141_98_594 or k141_98_726. MetaNetX MNXR143245.
- H2O + Two disacharide linked murein units, tripeptide crosslinked tripeptide (A2pm->A2pm) (middle of chain) => Two linked disacharide tripeptide murein units (uncrosslinked, middle of chain) in the periplasm. Murein L,D-endopeptidase (murein3px3p) (periplasm), encoded by k141_55_29 or k141_87_103 or k141_95_267 or k141_95_352. MetaNetX MNXR143242.
- Two linked disacharide tripeptide murein units (uncrosslinked, middle of chain) => 2 N-Acetyl-D-glucosamine(anhydrous)N-Acetylmuramyl-tripeptide in the periplasm. Murein lytic transglycosylase (murein3p3p) (periplasm), encoded by k141_111_72 or k141_115_291 or k141_64_163 or k141_64_276 or k141_64_6 or k141_87_165 or k141_98_594 or k141_98_726. MetaNetX MNXR143247.
- H2O + Two disacharide linked murein units, pentapeptide corsslinked tripeptide (A2pm->A2pm) (middle of chain) => Two linked disacharide pentapeptide and tripeptide murein units (uncrosslinked, middle of chain) in the periplasm. Murein L,D-endopeptidase (murein5px3p) (periplasm), encoded by k141_55_29 or k141_87_103 or k141_95_267 or k141_95_352. MetaNetX MNXR143243.

Genes: k141_68_52, k141_68_53, k141_68_54, k141_68_55, k141_98_818, k141_98_819, k141_98_820, k141_98_821, k141_98_822, k141_98_977, k141_98_725, k141_68_57, k141_98_616, k141_111_193, k141_64_133, k141_87_63, k141_89_85, k141_98_329, k141_115_100, k141_98_604, k141_115_70, k141_115_121, k141_98_972, k141_95_102, k141_98_973, k141_115_228, k141_62_9, k141_98_398, k141_100_181, k141_115_127, k141_55_29, k141_68_97, k141_95_116, k141_95_352, k141_87_103, k141_95_267, k141_111_72, k141_115_291, k141_64_163, k141_64_276, k141_64_6, k141_87_165, k141_98_594, k141_98_726, k141_89_19

Subsystem: Murein Recycling